C5-Branched dibasic acid metabolism in Corynebacterium diphtheriae (strain HC04)
Subsystem of Path2Models BMID000000141756, a genome-scale metabolic model of Corynebacterium diphtheriae (strain HC04). It holds 5 reactions and 9 genes.
The model assigns no subsystems; reactions are grouped by the KEGG pathway of their KEGG reaction, so a group may be only a fragment of its pathway. Arrows are two-way because the pipeline did not curate directions.

1. R03898 (MNXR15483_i), EC 4.2.1.35
   H2O + citraconate(2-) <-> D-erythro-3-methylmalate(2-)  (intracellular)
   Genes: CDHC04_1043 or CDHC04_1044
   KEGG R03898

2. (2R,3S)-3-methylmalate:NAD+ oxidoreductase (MNXR14719_i), EC 1.1.1.85, 1.1.1.n5
   NADH(2-) + CO(2) + 2-oxobutanoate <-> D-erythro-3-methylmalate(2-) + NAD(+)  (intracellular)
   Genes: CDHC04_1022
   KEGG R00994

3. (R)-2-Methylmalate hydro-lyase (MNXR7636_i), EC 4.2.1.35
   H2O + citraconate(2-) <-> D-citramalate(2-)  (intracellular)
   Genes: CDHC04_1043 or CDHC04_1044
   KEGG R03896

4. pyruvate:pyruvate acetaldehydetransferase (decarboxylating) (MNXR392_i), EC 2.2.1.6, 4.1.3.18
   H(+) + 2 pyruvate <-> CO(2) + 2-acetyllactate  (intracellular)
   Genes: CDHC04_1015 or CDHC04_1016 or MetaCyc_GHZI_1041_MONOMER or MetaCyc_GHZI_1042_MONOMER
   KEGG R00006, R00226

5. 2-Acetolactate carboxy-lyase (MNXR391_i), EC 4.1.1.5
   H(+) + 2-acetyllactate <-> CO(2) + (R)-acetoin  (intracellular)
   Genes: CDHC04_0904 or MetaCyc_GHZI_929_MONOMER
   KEGG R02947, R02948

Genes: CDHC04_1043, CDHC04_1044, CDHC04_1022, CDHC04_1015, CDHC04_1016, MetaCyc_GHZI_1041_MONOMER, MetaCyc_GHZI_1042_MONOMER, CDHC04_0904, MetaCyc_GHZI_929_MONOMER